nies144 (asaldivar93/haematococcus_lacustris): G_Sulfur metabolism
Organism: an organism or community that the file does not name
6 reactions and 2 genes.

- H2O + HSO3 + O2 => H+ + Hydrogen peroxide + Sulfate in the cytoplasm. sulfite oxidase (EC 1.8.3.1), encoded by GFH12812.1. Rhea 24600; MetaNetX MNXR104649.
- H2O + HSO3 + O2 => H+ + Hydrogen peroxide + Sulfate in the mitochondrion. sulfite oxidase, mitochondria (EC 1.8.3.1), encoded by GFH12812.1. Rhea 24600; MetaNetX MNXR104649.
- 6 Reduced ferredoxin + 6 H+ + HSO3 => 6 Oxidized ferredoxin + 3 H2O + Hydrogen sulfide in the chloroplast. sulfite reductase (ferredoxin), encoded by GFH30152.1.
- HSO3 + Sulfur <=> H+ + Thiosulfate in the extracellular. Thiosulfate formation, spontaneous, no gene assigned. MetaNetX MNXR106722.
- Aryl sulfate + H2O => 2 H+ + Phenol + Sulfate in the cytoplasm. aryl-sulfate sulfohydrolase, no gene assigned. MetaNetX MNXR95964.
- 3'-Phosphoadenylyl sulfate + Phenol <=> Aryl sulfate + Adenosine 3',5'-bisphosphate in the cytoplasm. 3'-Phosphoadenylylsulfate:phenol sulfotransferase, no gene assigned. MetaNetX MNXR102375.

Genes: GFH12812.1, GFH30152.1